One subsystem of Gut microbiome atlas model msp_1049, a genome-scale metabolic model of [Clostridium] sp. CAG:451 (metagenomic species pangenome msp_1049): 5 reactions.
The model file names no subsystems; reactions are grouped by the subsystem or pathway that their identifiers have in BiGG, VMH, KEGG or MetaCyc, so a group may be only a fragment of its pathway.

reaction | equation | compartment | EC | gene rule | PMID
1-acylglycerol-3-phosphate O-acyltransferase | 1-Acyl-sn-glycerol 3-phosphate + Acyl-CoA -> CoA + 1,2-diacyl-sn-glycerol 3-phosphate | cytosol | 2.3.1.51 | - | -
Phosphatidylglycerol:membrane-derived-oligosaccharide-D-glucose | Phosphatidylglycerol + Diglucosyl-diacylglycerol <-> 1,2-Diacyl-sn-glycerol + Glycerophosphoglycoglycerolipid | cytosol | 2.7.8.20 | - | -
ATP:1,2-diacylglycerol 3-phosphotransferase | ATP + 1,2-Diacyl-sn-glycerol -> ADP + 1,2-diacyl-sn-glycerol 3-phosphate | cytosol | 2.7.1.107 | - | -
1,2-Diacyl-sn-glycerol acylhydrolase | H2O + 1,2-Diacyl-sn-glycerol -> Carboxylic acid + H+ + Glyceride | cytosol | 3.1.1.3, 3.1.1.79 | - | -
Digalactosyl-diacylglycerol galactohydrolase | H2O + DGDG -> Galactose + MGDG | cytosol | 3.2.1.22 | - | -

Subsystem: Glycerolipid metabolism